DL (cumbof/muODE): 8-amino-7-oxononanoate biosynthesis I
Organism: an organism or community that the file does not name
76 reactions and 6 genes.

reaction | equation | compartment | EC | gene rule | PMID
rxn02297_c0: 6-Carboxyhexanoyl-CoA:L-alanine C-carboxyhexanoyltransferase (decarboxylating) | H+ + L-Alanine + Pimeloyl-CoA -> CO2 + CoA + 8-Amino-7-oxononanoate | cytosol | 2.3.1.47 | CP102280_1_694 | -
rxn05324_c0: Dodecanoyl-[acyl-carrier protein]:malonyl-CoA C-acyltransferase(decarboxylating, oxoacyl- and enoyl-reducing) | H+ + NADH + (2E)-Dodecenoyl-[acp] -> NAD + Dodecanoyl-ACP | cytosol | 1.3.1.9 | CP102280_1_1060 or CP102280_1_2315 | -
rxn05345_c0: dodecanoyl-[acyl-carrier-protein]:malonyl-[acyl-carrier-protein] C-acyltransferase (decarboxylating) | H+ + Dodecanoyl-ACP + Malonyl-acyl-carrierprotein- -> CO2 + 3-oxotetradecanoyl-acp + ACP | cytosol | 2.3.1.179, 2.3.1.41 | CP102280_1_1060 or CP102280_1_2312 or CP102280_1_2313 or CP102280_1_2317 | -
rxn05342_c0: (3R)-3-Hydroxytetradecanoyl-[acyl-carrier-protein]:NADP+ oxidoreductase | NADP + HMA <-> H+ + NADPH + 3-oxotetradecanoyl-acp | cytosol | 1.1.1.100 | CP102280_1_1060 or CP102280_1_2313 | -
rxn05329_c0: (3R)-3-Hydroxybutanoyl-[acyl-carrier-protein] hydro-lyase | (R)-3-Hydroxybutanoyl-[acyl-carrier protein] -> H2O + But-2-enoyl-[acyl-carrier protein] | cytosol | 4.2.1.59 | - | -
rxn05322_c0: Butyryl-[acyl-carrier protein]:malonyl-CoA C-acyltransferase(decarboxylating, oxoacyl- and enoyl-reducing) | H+ + NADH + But-2-enoyl-[acyl-carrier protein] -> NAD + Butyryl-ACP | cytosol | 1.3.1.9 | CP102280_1_1060 or CP102280_1_2315 | -
rxn05346_c0: butyryl-[acyl-carrier protein]:malonyl-[acyl-carrier-protein] C-acyltransferase (decarboxylating) | H+ + Butyryl-ACP + Malonyl-acyl-carrierprotein- -> CO2 + 3-Oxohexanoyl-[acp] + ACP | cytosol | 2.3.1.179, 2.3.1.41 | CP102280_1_1060 or CP102280_1_2312 or CP102280_1_2313 or CP102280_1_2317 | -
rxn05337_c0: (3R)-3-Hydroxyhexanoyl-[acyl-carrier-protein]:NADP+ oxidoreductase | NADP + D-3-Hydroxyhexanoyl-[acp] <-> H+ + NADPH + 3-Oxohexanoyl-[acp] | cytosol | 1.1.1.100 | CP102280_1_1060 or CP102280_1_2313 | -
rxn07981_c0: 3-hydroxyacyl-[acyl-carrier-protein] dehydratase (n-C4:0) | (R)-3-Hydroxyacyl-[acyl-carrier protein] <-> H2O + But-2-enoyl-[acyl-carrier protein] | cytosol | 4.2.1.59 | - | -
rxn05330_c0: (3R)-3-Hydroxybutanoyl-[acyl-carrier-protein] hydro-lyase | D-3-Hydroxyhexanoyl-[acp] <-> H2O + (2E)-Hexenoyl-[acp] | cytosol | 2.3.1.85, 2.3.1.86 | CP102280_1_1060 or CP102280_1_2313 | -
rxn05326_c0: Hexanoyl-[acyl-carrier protein]:malonyl-CoA C-acyltransferase(decarboxylating, oxoacyl- and enoyl-reducing) | H+ + NADH + (2E)-Hexenoyl-[acp] -> NAD + Hexanoyl-ACP | cytosol | 1.3.1.9 | CP102280_1_1060 or CP102280_1_2315 | -
rxn05350_c0: hexanoyl-[acyl-carrier protein]:malonyl-[acyl-carrier-protein] C-acyltransferase (decarboxylating) | H+ + Hexanoyl-ACP + Malonyl-acyl-carrierprotein- -> CO2 + 3-oxooctanoyl-acp + ACP | cytosol | 2.3.1.179, 2.3.1.41 | CP102280_1_1060 or CP102280_1_2312 or CP102280_1_2313 or CP102280_1_2317 | -
rxn05341_c0: (3R)-3-Hydroxyoctanoyl-[acyl-carrier-protein]:NADP+ oxidoreductase | NADP + (R)-3-Hydroxyoctanoyl-[acyl-carrier protein] <-> H+ + NADPH + 3-oxooctanoyl-acp | cytosol | 1.1.1.100 | CP102280_1_1060 or CP102280_1_2313 | -
rxn05332_c0: (3R)-3-Hydroxypalmitoyl-[acyl-carrier-protein] hydro-lyase | R-3-hydroxypalmitoyl-acyl-carrierprotein- <-> H2O + (2E)-Hexadecenoyl-[acp] | cytosol | 2.3.1.85, 2.3.1.86 | CP102280_1_1060 or CP102280_1_2313 | -
rxn05328_c0: Hexadecanoyl-[acyl-carrier protein]:malonyl-CoA C-acyltransferase(decarboxylating, oxoacyl- and enoyl-reducing) | H+ + NADH + (2E)-Hexadecenoyl-[acp] -> NAD + hexadecanoyl-acp | cytosol | 1.3.1.9 | CP102280_1_1060 or CP102280_1_2315 | -
rxn08392_c0: trans hexadecenoyl-[acp] reductase | H+ + NADH + (2E)-Hexadecenoyl-[acp] -> NAD + Palmitoyl-ACP | cytosol | 1.3.1.9 | CP102280_1_2315 | -
rxn08001_c0: 3-oxoacyl-[acyl-carrier-protein] synthase (n-C18:0) | H+ + Malonyl-acyl-carrierprotein- + Palmitoyl-ACP -> CO2 + ACP + 3-Oxooctadecanoyl-[acyl-carrier protein] | cytosol | 2.3.1.179, 2.3.1.41 | CP102280_1_2312 | -
rxn07992_c0: 3-oxoacyl-[acyl-carrier-protein] reductase (n-C18:0) | H+ + NADPH + 3-Oxooctadecanoyl-[acyl-carrier protein] <-> NADP + R-3-Hydroxyoctadecanoyl-acyl-carrierprotein- | cytosol | 1.1.1.100 | CP102280_1_2313 | -
rxn07979_c0: 3-hydroxyacyl-[acyl-carrier-protein] dehydratase (n-C18:0) | R-3-Hydroxyoctadecanoyl-acyl-carrierprotein- -> H2O + trans-octadec-2-enoyl-[acyl-carrier protein] | cytosol | 4.2.1.59 | - | -
rxn05334_c0: (3R)-3-Hydroxybutanoyl-[acyl-carrier-protein] hydro-lyase | (R)-3-Hydroxyoctanoyl-[acyl-carrier protein] -> H2O + (2E)-Octenoyl-[acp] | cytosol | 2.3.1.85, 2.3.1.86 | CP102280_1_1060 or CP102280_1_2313 | -
rxn05325_c0: Octanoyl-[acyl-carrier protein]:malonyl-CoA C-acyltransferase(decarboxylating, oxoacyl- and enoyl-reducing) | H+ + NADH + (2E)-Octenoyl-[acp] -> NAD + Octanoyl-ACP | cytosol | 1.3.1.9 | CP102280_1_1060 or CP102280_1_2315 | -
rxn05343_c0: Octanoyl-[acyl-carrier protein]:malonyl-[acyl-carrier-protein] C-acyltransferase (decarboxylating) | H+ + Octanoyl-ACP + Malonyl-acyl-carrierprotein- -> CO2 + 3-oxodecanoyl-acp + ACP | cytosol | 2.3.1.179, 2.3.1.41 | CP102280_1_1060 or CP102280_1_2312 or CP102280_1_2313 or CP102280_1_2317 | -
rxn05338_c0: (3R)-3-Hydroxydecanoyl-[acyl-carrier-protein]:NADP+ oxidoreductase | H+ + NADPH + 3-oxodecanoyl-acp -> NADP + (R)-3-Hydroxydecanoyl-[acyl-carrier protein] | cytosol | 1.1.1.100 | CP102280_1_1060 or CP102280_1_2313 | -
rxn05333_c0: (3R)-3-Hydroxybutanoyl-[acyl-carrier-protein] hydro-lyase | (R)-3-Hydroxydecanoyl-[acyl-carrier protein] <-> H2O + (2E)-Decenoyl-[acp] | cytosol | 2.3.1.85, 2.3.1.86 | CP102280_1_1060 or CP102280_1_2313 | -
rxn05327_c0: Decanoyl-[acyl-carrier protein]:malonyl-CoA C-acyltransferase(decarboxylating, oxoacyl- and enoyl-reducing) | H+ + NADH + (2E)-Decenoyl-[acp] -> NAD + Decanoyl-ACP | cytosol | 1.3.1.9 | CP102280_1_1060 or CP102280_1_2315 | -
rxn05348_c0: Decanoyl-[acyl-carrier protein]:malonyl-[acyl-carrier-protein] C-acyltransferase (decarboxylating) | H+ + Decanoyl-ACP + Malonyl-acyl-carrierprotein- -> CO2 + 3-oxododecanoyl-acp + ACP | cytosol | 2.3.1.179, 2.3.1.41 | CP102280_1_1060 or CP102280_1_2312 or CP102280_1_2313 or CP102280_1_2317 | -
rxn05340_c0: (3R)-3-Hydroxydodecanoyl-[acyl-carrier-protein]:NADP+ oxidoreductase | NADP + D-3-Hydroxydodecanoyl-[acp] <-> H+ + NADPH + 3-oxododecanoyl-acp | cytosol | 1.1.1.100 | CP102280_1_1060 or CP102280_1_2313 | -
rxn05335_c0: (3R)-3-Hydroxypalmitoyl-[acyl-carrier-protein] hydro-lyase | HMA <-> H2O + (2E)-Tetradecenoyl-[acp] | cytosol | 2.3.1.85, 2.3.1.86 | CP102280_1_1060 or CP102280_1_2313 | -
rxn05323_c0: Tetradecanoyl-[acyl-carrier protein]:malonyl-CoA C-acyltransferase(decarboxylating, oxoacyl- and enoyl-reducing) | H+ + NADH + (2E)-Tetradecenoyl-[acp] -> NAD + Myristoyl-ACP | cytosol | 1.3.1.9 | CP102280_1_1060 or CP102280_1_2315 | -
rxn05344_c0: Tetradecanoyl-[acyl-carrier protein]:malonyl-[acyl-carrier-protein] C-acyltransferase (decarboxylating) | H+ + Myristoyl-ACP + Malonyl-acyl-carrierprotein- -> CO2 + 3-oxohexadecanoyl-acp + ACP | cytosol | 2.3.1.179, 2.3.1.41 | CP102280_1_1060 or CP102280_1_2312 or CP102280_1_2313 or CP102280_1_2317 | -
rxn05336_c0: (3R)-3-Hydroxypalmitoyl-[acyl-carrier-protein]:NADP+ oxidoreductase | NADP + R-3-hydroxypalmitoyl-acyl-carrierprotein- <-> H+ + NADPH + 3-oxohexadecanoyl-acp | cytosol | 1.1.1.100 | CP102280_1_1060 or CP102280_1_2313 | -
rxn05339_c0: (3R)-3-Hydroxybutanoyl-[acyl-carrier protein]:NADP+ oxidoreductase | NADP + (R)-3-Hydroxybutanoyl-[acyl-carrier protein] <-> H+ + NADPH + Acetoacetyl-ACP | cytosol | 1.1.1.100 | CP102280_1_1060 or CP102280_1_2313 | -
rxn05347_c0: Acyl-[acyl-carrier-protein]:malonyl-[acyl-carrier-protein] C-acyltransferase (decarboxylating) | H+ + Malonyl-acyl-carrierprotein- + Acetyl-ACP -> CO2 + Acetoacetyl-ACP + ACP | cytosol | 2.3.1.179, 2.3.1.41 | CP102280_1_1060 or CP102280_1_2312 or CP102280_1_2313 or CP102280_1_2317 | -
rxn05360_c0: 4-methyl-3-oxo-hexanoyl-ACP:NADP+ oxidoreductase | H+ + NADPH + 4-methyl-3-oxo-hexanoyl-ACP <-> NADP + 4-methyl-3-hydroxy-hexanoyl-ACP | cytosol | 1.1.1.100 | CP102280_1_2313 | -
rxn05364_c0: 6-methyl-3-oxo-octanoyl-ACP:NADP+ oxidoreductase | H+ + NADPH + 6-methyl-3-oxo-octanoyl-ACP <-> NADP + 6-methyl-3-hydroxy-octanoyl-ACP | cytosol | 1.1.1.100 | CP102280_1_2313 | -
rxn05368_c0: 8-methyl-3-oxo-decanoyl-ACP:NADP+ oxidoreductase | H+ + NADPH + 8-methyl-3-oxo-decanoyl-ACP <-> NADP + 8-methyl-3-hydroxy-decanoyl-ACP | cytosol | 1.1.1.100 | CP102280_1_2313 | -
rxn05372_c0: 10-methyl-3-oxo-dodecanoyl-ACP:NADP+ oxidoreductase | H+ + NADPH + 10-methyl-3-oxo-dodecanoyl-ACP <-> NADP + 10-methyl-3-hydroxy-dodecanoyl-ACP | cytosol | 1.1.1.100 | CP102280_1_2313 | -
rxn05376_c0: 12-methyl-3-oxo-tetra-decanoyl-ACP:NADP+ oxidoreductase | H+ + NADPH + 12-methyl-3-oxo-tetra-decanoyl-ACP <-> NADP + 12-methyl-3-hydroxy-tetra-decanoyl-ACP | cytosol | 1.1.1.100 | CP102280_1_2313 | -
rxn05380_c0: 14-methyl-3-oxo-hexa-decanoyl-ACP:NADP+ oxidoreductase | H+ + NADPH + 14-methyl-3-oxo-hexa-decanoyl-ACP <-> NADP + 14-methyl-3-hydroxy-hexa-decanoyl-ACP | cytosol | 1.1.1.100 | CP102280_1_2313 | -
rxn05385_c0: 5-methyl-3-oxo-hexanoyl-ACP:NADP+ oxidoreductase | H+ + NADPH + 5-methyl-3-oxo-hexanoyl-ACP <-> NADP + 5-methyl-3-hydroxy-hexanoyl-ACP | cytosol | 1.1.1.100 | CP102280_1_2313 | -
rxn05389_c0: 7-methyl-3-oxo-octanoyl-ACP:NADP+ oxidoreductase | H+ + NADPH + 7-methyl-3-oxo-octanoyl-ACP <-> NADP + 7-methyl-3-hydroxy-octanoyl-ACP | cytosol | 1.1.1.100 | CP102280_1_2313 | -
rxn05393_c0: 9-methyl-3-oxo-decanoyl-ACP:NADP+ oxidoreductase | H+ + NADPH + 9-methyl-3-oxo-decanoyl-ACP <-> NADP + 9-methyl-3-hydroxy-decanoyl-ACP | cytosol | 1.1.1.100 | CP102280_1_2313 | -
rxn05397_c0: 11-methyl-3-oxo-dodecanoyl-ACP:NADP+ oxidoreductase | H+ + NADPH + 11-methyl-3-oxo-dodecanoyl-ACP <-> NADP + 11-methyl-3-hydroxy-dodecanoyl-ACP | cytosol | 1.1.1.100 | CP102280_1_2313 | -
rxn05401_c0: 13-methyl-3-oxo-tetra-decanoyl-ACP:NADP+ oxidoreductase | H+ + NADPH + 13-methyl-3-oxo-tetra-decanoyl-ACP <-> NADP + 13-methyl-3-hydroxy-tetra-decanoyl-ACP | cytosol | 1.1.1.100 | CP102280_1_2313 | -
rxn05405_c0: 15-methyl-3-oxo-hexa-decanoyl-ACP:NADP+ oxidoreductase | H+ + NADPH + 15-methyl-3-oxo-hexa-decanoyl-ACP <-> NADP + 15-methyl-3-hydroxy-hexa-decanoyl-ACP | cytosol | 1.1.1.100 | CP102280_1_2313 | -
rxn05410_c0: 4-methyl-3-oxo-pentanoyl-ACP:NADP+ oxidoreductase | H+ + NADPH + 4-methyl-3-oxo-pentanoyl-ACP <-> NADP + 4-methyl-3-hydroxy-pentanoyl-ACP | cytosol | 1.1.1.100 | CP102280_1_2313 | -
rxn05414_c0: 6-methyl-3-oxo-heptanoyl-ACP:NADP+ oxidoreductase | H+ + NADPH + 6-methyl-3-oxo-heptanoyl-ACP <-> NADP + 6-methyl-3-hydroxy-heptanoyl-ACP | cytosol | 1.1.1.100 | CP102280_1_2313 | -
rxn05418_c0: 8-methyl-3-oxo-nonanoyl-ACP:NADP+ oxidoreductase | H+ + NADPH + 8-methyl-3-oxo-nonanoyl-ACP <-> NADP + 8-methyl-3-hydroxy-nonanoyl-ACP | cytosol | 1.1.1.100 | CP102280_1_2313 | -
rxn05422_c0: 10-methyl-3-oxo-undecanoyl-ACP:NADP+ oxidoreductase | H+ + NADPH + 10-methyl-3-oxo-undecanoyl-ACP <-> NADP + 10-methyl-3-hydroxy-undecanoyl-ACP | cytosol | 1.1.1.100 | CP102280_1_2313 | -
rxn05426_c0: 12-methyl-3-oxo-tridecanoyl-ACP:NADP+ oxidoreductase | H+ + NADPH + 12-methyl-3-oxo-tridecanoyl-ACP <-> NADP + 12-methyl-3-hydroxy-tridecanoyl-ACP | cytosol | 1.1.1.100 | CP102280_1_2313 | -
rxn05430_c0: 14-methyl-3-oxo-pentadecanoyl-ACP:NADP+ oxidoreductase | H+ + NADPH + 14-methyl-3-oxo-pentadecanoyl-ACP <-> NADP + 14-methyl-3-hydroxy-pentadecanoyl-ACP | cytosol | 1.1.1.100 | CP102280_1_2313 | -
rxn05461_c0: 3-Hydroxyoctodecanoyl-ACP:NADP+ oxidoreductase | H+ + NADPH + 3-Oxooctodecanoyl-ACP <-> NADP + 3-Hydroxyoctodecanoyl-ACP | cytosol | 1.1.1.100 | CP102280_1_2313 | -
rxn05994_c0: acyl-[acyl-carrier-protein]:NAD+ oxidoreductase | H+ + NADH + trans-2,3-Dehydroacyl-[acyl-carrier protein] -> NAD + Acyl-[acyl-carrier protein] | cytosol | 1.3.1.9 | CP102280_1_2315 | -
rxn06698_c0: (3R)-3-Hydroxypalmitoyl-[acyl-carrier protein] hydro-lyase | R-3-hydroxypalmitoyl-acyl-carrierprotein- <-> H2O + 2-Hexadecenoyl-[acyl-carrier protein] | cytosol | 4.2.1.59 | - | -
rxn07579_c0: rxn07579 | H+ + NADH + (2E)-Octadecenoyl-[acp] -> NAD + Stearoyl-[acyl-carrier protein] | cytosol | 1.3.1.9 | CP102280_1_2315 | -
rxn07997_c0: 3-oxoacyl-[acyl-carrier-protein] synthase (n-C12:1) | H+ + Malonyl-acyl-carrierprotein- + cis-dec-3-enoyl-[acyl-carrier protein] -> CO2 + ACP + 3-oxo-cis-dodec-5-enoyl-[acyl-carrier protein] | cytosol | 2.3.1.179, 2.3.1.41 | CP102280_1_2312 | -
rxn07987_c0: 3-oxoacyl-[acyl-carrier-protein] reductase (n-C12:1) | H+ + NADPH + 3-oxo-cis-dodec-5-enoyl-[acyl-carrier protein] <-> NADP + (R)-3-hydroxy-cis-dodec-5-enoyl-[acyl-carrier protein] | cytosol | 1.1.1.100 | CP102280_1_2313 | -
rxn07976_c0: 3-hydroxyacyl-[acyl-carrier-protein] dehydratase (n-C12:1) | (R)-3-hydroxy-cis-dodec-5-enoyl-[acyl-carrier protein] -> H2O + trans-3-cis-5-dodecenoyl-[acyl-carrier protein] | cytosol | 4.2.1.59 | - | -
rxn08386_c0: enoyl-[acyl-carrier-protein] reductase (NADH) (n-C12:1) | H+ + NADH + trans-3-cis-5-dodecenoyl-[acyl-carrier protein] <-> NAD + cis-dodec-5-enoyl-[acyl-carrier protein] | cytosol | 1.3.1.9 | CP102280_1_2315 | -
rxn07998_c0: 3-oxoacyl-[acyl-carrier-protein] synthase (n-C14:1) | H+ + Malonyl-acyl-carrierprotein- + cis-dodec-5-enoyl-[acyl-carrier protein] -> CO2 + ACP + 3-oxo-cis-myristol-7-eoyl-[acyl-carrier protein] | cytosol | 2.3.1.179, 2.3.1.41 | CP102280_1_2312 | -
rxn07989_c0: 3-oxoacyl-[acyl-carrier-protein] reductase (n-C14:1) | H+ + NADPH + 3-oxo-cis-myristol-7-eoyl-[acyl-carrier protein] <-> NADP + (R)-3-hydroxy-cis-myristol-7-eoyl-[acyl-carrier protein] | cytosol | 1.1.1.100 | CP102280_1_2313 | -
rxn07977_c0: 3-hydroxyacyl-[acyl-carrier-protein] dehydratase (n-C14:1) | (R)-3-hydroxy-cis-myristol-7-eoyl-[acyl-carrier protein] -> H2O + trans-3-cis-7-myristoleoyl-[acyl-carrier protein] | cytosol | 4.2.1.59 | - | -
rxn08390_c0: enoyl-[acyl-carrier-protein] reductase (NADH) (n-C14:1) | H+ + NADH + trans-3-cis-7-myristoleoyl-[acyl-carrier protein] <-> NAD + Tetradecenoyl-ACP | cytosol | 1.3.1.9 | CP102280_1_2315 | -
rxn08000_c0: 3-oxoacyl-[acyl-carrier-protein] synthase (n-C16:1) | H+ + Malonyl-acyl-carrierprotein- + Tetradecenoyl-ACP -> CO2 + ACP + 3-oxo-cis-palm-9-eoyl-[acyl-carrier protein] | cytosol | 2.3.1.179, 2.3.1.41 | CP102280_1_2312 | -
rxn07991_c0: 3-oxoacyl-[acyl-carrier-protein] reductase (n-C16:1) | H+ + NADPH + 3-oxo-cis-palm-9-eoyl-[acyl-carrier protein] <-> NADP + (R)-3-hydroxy-cis-palm-9-eoyl-[acyl-carrier protein] | cytosol | 1.1.1.100 | CP102280_1_2313 | -
rxn07978_c0: 3-hydroxyacyl-[acyl-carrier-protein] dehydratase (n-C16:1) | (R)-3-hydroxy-cis-palm-9-eoyl-[acyl-carrier protein] -> H2O + trans-3-cis-9-palmitoleoyl-[acyl-carrier protein] | cytosol | 4.2.1.59 | - | -
rxn08394_c0: enoyl-[acyl-carrier-protein] reductase (NADH) (n-C16:1) | H+ + NADH + trans-3-cis-9-palmitoleoyl-[acyl-carrier protein] <-> NAD + Hexadecenoyl-ACP | cytosol | 1.3.1.9 | CP102280_1_2315 | -
rxn08002_c0: 3-oxoacyl-[acyl-carrier-protein] synthase (n-C18:1) | H+ + Malonyl-acyl-carrierprotein- + Hexadecenoyl-ACP -> CO2 + ACP + 3-oxo-cis-vacc-11-enoyl-[acyl-carrier protein] | cytosol | 2.3.1.179, 2.3.1.41 | CP102280_1_2312 | -
rxn07993_c0: 3-oxoacyl-[acyl-carrier-protein] reductase (n-C18:1) | H+ + NADPH + 3-oxo-cis-vacc-11-enoyl-[acyl-carrier protein] <-> NADP + (R)-3-hydroxy-cis-vacc-11-enoyl-[acyl-carrier protein] | cytosol | 1.1.1.100 | CP102280_1_2313 | -
rxn07980_c0: 3-hydroxyacyl-[acyl-carrier-protein] dehydratase (n-C18:1) | (R)-3-hydroxy-cis-vacc-11-enoyl-[acyl-carrier protein] -> H2O + trans-3-cis-11-vacceoyl-[acyl-carrier protein] | cytosol | 4.2.1.59 | - | -
rxn08398_c0: enoyl-[acyl-carrier-protein] reductase (NADH) (n-C18:1) | H+ + NADH + trans-3-cis-11-vacceoyl-[acyl-carrier protein] <-> NAD + Octadecenoyl-ACP | cytosol | 1.3.1.9 | CP102280_1_2315 | -
rxn13667_c0: b-ketoacyl synthetase (Iso-C14:0) | 12 H+ + 8 NADPH + 4 Malonyl-acyl-carrierprotein- + Iso-C6:0 ACP -> 4 H2O + 4 CO2 + 8 NADP + 4 ACP + Iso-C14:0 ACP | cytosol | 2.3.1.179, 2.3.1.41 | CP102280_1_2312 | -
rxn13668_c0: b-ketoacyl synthetase (Iso-C15:0) | 12 H+ + 8 NADPH + 4 Malonyl-acyl-carrierprotein- + Iso-C7:0 ACP -> 4 H2O + 4 CO2 + 8 NADP + 4 ACP + iso-C15:0 ACP | cytosol | 2.3.1.179, 2.3.1.41 | CP102280_1_2312 | -
rxn13669_c0: b-ketoacyl synthetase (C15:0) | 15 H+ + 10 NADPH + 5 Malonyl-acyl-carrierprotein- + Fatty Acid (n-C5:0 ACP) -> 5 H2O + 5 CO2 + 10 NADP + 5 ACP + pentadecanoyl-ACP (n-C15:0ACP) | cytosol | 2.3.1.179, 2.3.1.41 | CP102280_1_2312 | -
rxn13671_c0: b-ketoacyl synthetase (Iso-C16:0) | 15 H+ + 10 NADPH + 5 Malonyl-acyl-carrierprotein- + Iso-C6:0 ACP -> 5 H2O + 5 CO2 + 10 NADP + 5 ACP + Iso-C16:0 ACP | cytosol | 2.3.1.179, 2.3.1.41 | CP102280_1_2312 | -
rxn13673_c0: b-ketoacyl synthetase (C17:0) | 18 H+ + 12 NADPH + 6 Malonyl-acyl-carrierprotein- + Fatty Acid (n-C5:0 ACP) -> 6 H2O + 6 CO2 + 12 NADP + 6 ACP + heptadecanoyl-ACP (n-C17:0ACP) | cytosol | 2.3.1.179, 2.3.1.41 | CP102280_1_2312 | -

Genes: CP102280_1_694, CP102280_1_1060, CP102280_1_2315, CP102280_1_2313, CP102280_1_2312, CP102280_1_2317